Organism: Mus musculus
Category: Metabolite Pathway / Metabolic

Summary
A triglyceride (TG, triacylglycerol, TAG, or triacylglyceride) is an ester derived from glycerol and three fatty acids. Triglycerides are the main constituents of body fat in humans and other animals, as well as vegetable fat. They are also present in the blood to enable the bidirectional transference of adipose fat and blood glucose from the liver, and are a major component of human skin oils. (Wikipedia) De novo biosynthesis of triglycerides is also known as the phosphatidic acid pathway, and it is mainly associated with the liver and adipose tissue. All membrane-localized enzymes are coloured dark green in the image. First, dihydroxyacetone phosphate (or glycerone phosphate) from glycolysis is used by the cytosolic enzyme glycerol-3-phosphate dehydrogenase [NAD(+)] to synthesize sn-glycerol 3-phosphate. Second, the mitochondrial outer membrane enzyme glycerol-3-phosphate acyltransferase esterifies an acyl-group to the sn-1 position of sn-glycerol 3-phosphate to form 1-acyl-sn-glycerol 3-phosphate (lysophosphatidic acid or LPA). The next three steps are localized to the endoplasmic reticulum membrane. The enzyme 1-acyl-sn-glycerol-3-phosphate acyltransferase converts LPA into phosphatidic acid (1,2-diacyl-sn-glycerol 3-phosphate) by esterifying an acyl-group to the sn-2 position of the glycerol backbone. Next, magnesium-dependent phosphatidate phosphatase catalyzes the conversion of phosphatidic acid into diacylglycerol. Last, the enzyme diacylglycerol O-acyltransferase synthesizes triacylglycerol from diacylglycerol and a fatty acyl-CoA.

Proteins
Glycerol-3-phosphate dehydrogenase [NAD(+)], cytoplasmic (Gpd1, P13707); Glycerol-3-phosphate dehydrogenase [NAD(+)], cytoplasmic (Gpd1, Q5DTS5); Glycerol-3-phosphate acyltransferase; 1-acyl-sn-glycerol-3-phosphate acyltransferase

Genes in the diagram
Gpam, Agpat1, Lpin1, Dgat1

Metabolites
Clupanodonoyl-CoA; Coenzyme A; DG(20:2(11Z,14Z)/18:3(6Z,9Z,12Z)/0:0); Dihydroxyacetone phosphate; Eicosadienoyl-CoA; Glycerol 3-phosphate; Hydrogen Ion; LysoPA(20:2(11Z,14Z)/0:0); NAD; NADH; PA(20:2(11Z,14Z)/18:3(6Z,9Z,12Z)); Phosphate; TG(20:2(11Z,14Z)/18:3(6Z,9Z,12Z)/22:5(7Z,10Z,13Z,16Z,19Z)); Water; γ-Linolenoyl-CoA

Reactions among these elements
1. Dihydroxyacetone phosphate + NADH => Glycerol 3-phosphate + NAD; enzyme: Glycerol-3-phosphate dehydrogenase [NAD(+)], cytoplasmic (Gpd1)
2. Eicosadienoyl-CoA + Glycerol 3-phosphate => Coenzyme A + LysoPA(20:2(11Z,14Z)/0:0); enzyme: Glycerol-3-phosphate acyltransferase (Gpam)
3. LysoPA(20:2(11Z,14Z)/0:0) + γ-Linolenoyl-CoA => Coenzyme A + PA(20:2(11Z,14Z)/18:3(6Z,9Z,12Z)); enzyme: 1-Acyl-sn-glycerol-3-phosphate acyltransferase
4. PA(20:2(11Z,14Z)/18:3(6Z,9Z,12Z)) + Water => DG(20:2(11Z,14Z)/18:3(6Z,9Z,12Z)/0:0) + Phosphate; enzyme: Phosphatidate phosphatase
5. DG(20:2(11Z,14Z)/18:3(6Z,9Z,12Z)/0:0) + Clupanodonoyl-CoA => TG(20:2(11Z,14Z)/18:3(6Z,9Z,12Z)/22:5(7Z,10Z,13Z,16Z,19Z)) + Coenzyme A; enzyme: Diacylglycerol O-acyltransferase

References
PMID 3027100, PMID 3755721, PMID 3015943, PMID 1721057, PMID 16682971, PMID 16141072, PMID 9299423, PMID 14656967, PMID 15367102, PMID 11792863, PMID 11138012, PMID 9789033

Pathway: De Novo Triacylglycerol Biosynthesis TG(20:2(11Z,14Z)/18:3(6Z,9Z,12Z)/22:5(7Z,10Z,13Z,16Z,19Z)) (SMP0141109)